blankName (saracardoso/Metabolic_Models): Transport reactions (part 15 of 21)
Organism: Homo sapiens
4034 reactions and 586 genes.

- lithocholate [endoplasmic reticulum] -> lithocholate [cytosol]. Transport of Lithocholate, Intracellular, no gene assigned. Closed in the default model.
- lithocholate [peroxisome] -> lithocholate [cytosol]. Transport of Lithocholate, Intracellular, no gene assigned. Closed in the default model.
- 3alpha,12alpha-dihydroxy-5beta-cholanate [cytosol] + ATP [cytosol] + H2O [cytosol] -> ADP [cytosol] + H+ [cytosol] + Pi [cytosol] + 3alpha,12alpha-dihydroxy-5beta-cholanate [extracellular]. Transport of Deoxycholate, encoded by ABCB11 or ABCC3 or ABCC11.
- 13(S)-HPODE [cytosol] + ATP [cytosol] + H2O [cytosol] -> ADP [cytosol] + H+ [cytosol] + Pi [cytosol] + 13(S)-HPODE [extracellular]. Transport of 13(S)-HPODE, Active, no gene assigned. PMID 9831619, 5555776, 23104810. Closed in the default model.
- 13(S)-HPODE [cytosol] <-> 13(S)-HPODE [extracellular]. Transport of 13(S)-HPODE, Diffusion, no gene assigned.
- 5(S)-HETE [cytosol] + ATP [cytosol] + H2O [cytosol] -> ADP [cytosol] + H+ [cytosol] + Pi [cytosol] + 5(S)-HETE [extracellular]. Transport of 5(S)-HETE, Active Transport, no gene assigned. PMID 9831619, 5555776, 23104810. Closed in the default model.
- 5(S)-HETE [cytosol] <-> 5(S)-HETE [extracellular]. Transport of 5(S)-HETE, Diffusion, no gene assigned.
- ATP [cytosol] + H2O [cytosol] + taurodeoxycholate [cytosol] -> ADP [cytosol] + H+ [cytosol] + Pi [cytosol] + taurodeoxycholate [extracellular]. Transport of Taurodeoxycholate, encoded by ABCB11 or ABCC3 or ABCC11. Closed in the default model.
- prostaglandin A2 [mitochondria] -> prostaglandin A2 [cytosol]. Transport of Prostaglandin A2, Intracellular, no gene assigned. Closed in the default model.
- H+ [cytosol] + lipoxin A4 [cytosol] <-> H+ [extracellular] + lipoxin A4 [extracellular]. Transport of Lipoxin A4, Proton Symport, no gene assigned. PMID 7810593.
- H+ [cytosol] + lipoxin B4 [cytosol] -> H+ [extracellular] + lipoxin B4 [extracellular]. Transport of Lipoxin B4, Proton Symport, no gene assigned. PMID 7810593. Closed in the default model.
- anandamide [cytosol] <-> anandamide [extracellular]. Transport of Anandamide, Diffusion, no gene assigned. PMID 15979096, 15930521.
- 5,6-EET [cytosol] + ATP [cytosol] + H2O [cytosol] -> ADP [cytosol] + H+ [cytosol] + Pi [cytosol] + 5,6-EET [extracellular]. Transport of 5, 6-EET, Active Transport, no gene assigned. PMID 9831619, 5555776, 23104810. Closed in the default model.
- 5,6-EET [cytosol] <-> 5,6-EET [extracellular]. Transport of 5, 6-EET, Diffusion, no gene assigned.
- 8,9-EET [cytosol] <-> 8,9-EET [extracellular]. Transport of 8, 9-EET, Diffusion, no gene assigned.
- 8,9-EET [cytosol] + ATP [cytosol] + H2O [cytosol] -> ADP [cytosol] + H+ [cytosol] + Pi [cytosol] + 8,9-EET [extracellular]. Transport of 8, 9-EET, Active Transport, no gene assigned. PMID 9831619, 5555776, 23104810. Closed in the default model.
- 9(10)-EpOME [cytosol] + ATP [cytosol] + H2O [cytosol] -> ADP [cytosol] + H+ [cytosol] + Pi [cytosol] + 9(10)-EpOME [extracellular]. Transport of 9 (10)-Epome, Active Transport, no gene assigned. PMID 9831619, 5555776, 23104810. Closed in the default model.
- 9(10)-EpOME [cytosol] <-> 9(10)-EpOME [extracellular]. Transport of 9 (10)-Epome, Diffusion, no gene assigned.
- 12(13)-EpOME [cytosol] + ATP [cytosol] + H2O [cytosol] -> ADP [cytosol] + H+ [cytosol] + Pi [cytosol] + 12(13)-EpOME [extracellular]. Transport of 12 (13)-Epome, FATP, no gene assigned. PMID 9831619, 5555776, 23104810. Closed in the default model.
- 12(13)-EpOME [cytosol] <-> 12(13)-EpOME [extracellular]. Transport of 12 (13)-Epome, Diffusion, no gene assigned.
- 6-oxo-prostaglandin F1alpha [endoplasmic reticulum] <-> 6-oxo-prostaglandin F1alpha [cytosol]. Transport of 6-Oxo-Prostaglandin F1Alpha, Intracellular, no gene assigned.
- ATP [cytosol] + H2O [cytosol] + 5beta-cholestane-3alpha,7alpha,12alpha,24s,25-pentol [cytosol] -> ADP [cytosol] + H+ [cytosol] + Pi [cytosol] + 5beta-cholestane-3alpha,7alpha,12alpha,24s,25-pentol [extracellular]. Transport of 5Beta-Cholestane-3Alpha, 7Alpha, 12Alpha, 24S, 25-Pentol, Active Transport, encoded by ABCB11 or ABCC3 or ABCC11. Closed in the default model.
- ATP [cytosol] + H2O [cytosol] + 8-Dehydrocholesterol [cytosol] -> ADP [cytosol] + H+ [cytosol] + Pi [cytosol] + 8-Dehydrocholesterol [extracellular]. Active Transport of 8-Dehydrocholesterol, no gene assigned. Closed in the default model.
- 8-Dehydrocholesterol [cytosol] -> 8-Dehydrocholesterol [extracellular]. Transport of 8-Dehydrocholesterol, Diffusion, no gene assigned. Closed in the default model.
- N-acetyl-L-alanine [cytosol] -> N-acetyl-L-alanine [extracellular]. Transport of Acetyl-Alanine, no gene assigned. Closed in the default model.
- N-acetyl-L-asparagine [cytosol] -> N-acetyl-L-asparagine [extracellular]. Transport of N-Acetyl-L-Asparagine, no gene assigned. Closed in the default model.
- beta-hydroxy-beta-methylbutyrate [cytosol] <-> beta-hydroxy-beta-methylbutyrate [extracellular]. Transport for Beta-Hydroxy-Beta-Methylbutyrate, no gene assigned.
- 6-trans-LTB4 [cytosol] + ATP [cytosol] + H2O [cytosol] -> ADP [cytosol] + H+ [cytosol] + Pi [cytosol] + 6-trans-LTB4 [extracellular]. Transport of 6-Trans-Leukotriene B4, Active Transport, no gene assigned. PMID 7966417.
- ATP [cytosol] + H2O [cytosol] + Cis,Cis-11,14-Eicosadienoic Acid [cytosol] -> ADP [cytosol] + H+ [cytosol] + Pi [cytosol] + Cis,Cis-11,14-Eicosadienoic Acid [extracellular]. Transport of Cis, Cis-11, 14-Eicosadienoyl Coenzyme A, Active Transport, no gene assigned. PMID 24653705, 9831619, 5555776, 23104810. Closed in the default model.
- Cis,Cis-11,14-Eicosadienoic Acid [cytosol] <-> Cis,Cis-11,14-Eicosadienoic Acid [extracellular]. Transport of Cis, Cis-11, 14-Eicosadienoyl Coenzyme A, Diffusion, no gene assigned.
- androsterone sulfate [cytosol] <-> androsterone sulfate [extracellular]. Transport of Androsterone Sulfate, no gene assigned. PMID 20649839, 16317684.
- 5,12,20-TriHETE [cytosol] + ATP [cytosol] + H2O [cytosol] -> ADP [cytosol] + H+ [cytosol] + Pi [cytosol] + 5,12,20-TriHETE [extracellular]. Transport of 5, 12, 20-Trihete, Active Transport, no gene assigned. PMID 7966417. Closed in the default model.
- ATP [cytosol] + H2O [cytosol] + leukotriene B5 [cytosol] -> ADP [cytosol] + H+ [cytosol] + Pi [cytosol] + leukotriene B5 [extracellular]. Transport of Leukotriene B5, Active Transport, no gene assigned. PMID 7966417.
- cortisone [endoplasmic reticulum] <-> cortisone [cytosol]. Intracellular Transport of Cortisone, no gene assigned. PMID 20649839, 16317684.
- cortisone [cytosol] <-> cortisone [extracellular]. Extracellular Transport of Cortisone, no gene assigned. PMID 20649839, 16317684.
- ATP [cytosol] + H2O [cytosol] + Dodecanedioic Acid [cytosol] -> ADP [cytosol] + H+ [cytosol] + Pi [cytosol] + Dodecanedioic Acid [extracellular]. Transport of Dodecanedioic Acid by FATP, no gene assigned. PMID 24653705, 9831619, 5555776, 23104810. Closed in the default model.
- Dodecanedioic Acid [cytosol] <-> Dodecanedioic Acid [extracellular]. Transport of Dodecanedioic Acid by Diffusion, no gene assigned.
- N-formimino-L-glutamate [cytosol] -> N-formimino-L-glutamate [extracellular]. Transport of N-Formimidoyl-L-Glutamate, no gene assigned. Closed in the default model.
- galactitol [cytosol] <-> galactitol [extracellular]. Transport of Galactitol, no gene assigned.
- 2 H+ [cytosol] + Glycerol 2-Phosphate [cytosol] -> 2 H+ [extracellular] + Glycerol 2-Phosphate [extracellular]. Transport of Glycerol-2-Phosphate, no gene assigned. Closed in the default model.
- ATP [cytosol] + H2O [cytosol] + Hexadecanediocacid [cytosol] -> ADP [cytosol] + H+ [cytosol] + Pi [cytosol] + Hexadecanediocacid [extracellular]. Transport of Hexadecanediocacid by FATP, no gene assigned. PMID 24653705, 9831619, 5555776, 23104810. Closed in the default model.
- Hexadecanediocacid [cytosol] <-> Hexadecanediocacid [extracellular]. Transport of Hexadecanediocacid by Diffusion, no gene assigned. PMID 10331655, 11478366.
- homogentisate [cytosol] <-> homogentisate [extracellular]. Transport of Homogentisate, no gene assigned.
- Homocitrulline [cytosol] <-> Homocitrulline [extracellular]. Transport of Homocitrulline, no gene assigned.
- H+ [extracellular] + 3-(3-Hydroxy-Phenyl)Propionate [extracellular] <-> H+ [cytosol] + 3-(3-Hydroxy-Phenyl)Propionate [cytosol]. 3- (3-Hydroxyphenyl)Propionate Transport via Proton Symport, Reversible into Caco 2 Cells, no gene assigned. PMID 15479001, 12663291, 12739169.
- hexanoyl-CoA [peroxisome] -> hexanoyl-CoA [cytosol]. Transport of Hexanoate, Peroxisome, no gene assigned. Closed in the default model.
- hexanoyl-CoA [cytosol] <-> hexanoyl-CoA [mitochondria]. MAR00169, encoded by DBI.
- hexanoyl-CoA [cytosol] <-> hexanoyl-CoA [extracellular]. Transport of Hexanoate, Cytosol, no gene assigned.
- 20-COOH-LTB4 [cytosol] + ATP [cytosol] + H2O [cytosol] -> ADP [cytosol] + H+ [cytosol] + Pi [cytosol] + 20-COOH-LTB4 [extracellular]. Transport of W-Carboxy Leukotriene B4, Active Transport, no gene assigned. PMID 7966417. Closed in the default model.
- 20-OH-LTB4 [endoplasmic reticulum] + ATP [endoplasmic reticulum] + H2O [endoplasmic reticulum] -> 20-OH-LTB4 [cytosol] + ADP [endoplasmic reticulum] + H+ [endoplasmic reticulum] + Pi [endoplasmic reticulum]. Transport of W-Hydroxyl Leukotriene B4, Intracellular Transport, no gene assigned. PMID 7966417. Closed in the default model.
- 20-OH-LTB4 [cytosol] + ATP [cytosol] + H2O [cytosol] -> ADP [cytosol] + H+ [cytosol] + Pi [cytosol] + 20-OH-LTB4 [extracellular]. Transport of W-Hydroxyl Leukotriene B4, Active Transport, no gene assigned. PMID 7966417. Closed in the default model.
- Na+ [cytosol] + L-pipecolate [cytosol] <-> Na+ [extracellular] + L-pipecolate [extracellular]. Transport of L-Pipecolic Acid by Sodium Symport, Extracellular, no gene assigned. PMID 7464982.
- Na+ [cytosol] + L-pipecolate [cytosol] <-> L-pipecolate [peroxisome] + Na+ [peroxisome]. Transport of L-Pipecolic Acid by Sodium Symport, Intracellular, no gene assigned. PMID 7464982.
- ATP [cytosol] + H2O [cytosol] + lathosterol [cytosol] -> ADP [cytosol] + H+ [cytosol] + Pi [cytosol] + lathosterol [extracellular]. Transport of Lathosterol, Energy Dependant, no gene assigned. Closed in the default model.
- lathosterol [cytosol] <-> lathosterol [extracellular]. Transport of Lathosterol, Diffusion, no gene assigned.
- (R)-mevalonate [cytosol] <-> (R)-mevalonate [extracellular]. Transport of (R)-Mevalonate, no gene assigned. PMID 3643925.
- N-(omega)-hydroxyarginine [cytosol] -> N-(omega)-hydroxyarginine [extracellular]. Transport of N- (Omega)-Hydroxyarginine, Diffusion, no gene assigned. Closed in the default model.
- phenylacetate [cytosol] <-> phenylacetate [extracellular]. Transport of Phenylacetate by Diffusion, no gene assigned.
- L-hydroxylysine [cytosol] <-> L-hydroxylysine [extracellular]. Transport of Erythro-5-Hydroxy-L-Lysinium, Diffusion, no gene assigned.
- 3-phosphoserine [cytosol] <-> 3-phosphoserine [extracellular]. Transport of O-Phospho-L-Serine, Diffusion, no gene assigned.
- saccharopine [cytosol] -> saccharopine [mitochondria]. Transport of L-Saccharopinate, Intracellular, no gene assigned. Closed in the default model.
- saccharopine [cytosol] -> saccharopine [extracellular]. Transport of L-Saccharopinate, Extracellular, no gene assigned. Closed in the default model.
- Sebacicacid [cytosol] <-> Sebacicacid [extracellular]. Transport of Sebacic Acid by Diffusion, no gene assigned. PMID 20086080, 16829065, 19801636, 10446294.
- Suberic Acid [cytosol] <-> Suberic Acid [extracellular]. Transport of Suberic Acid by Diffusion, no gene assigned. PMID 20086080, 16829065, 19801636, 10446294.
- ATP [cytosol] + H2O [cytosol] + Cia-5,8, Tetradecadienoic Acid [cytosol] -> ADP [cytosol] + H+ [cytosol] + Pi [cytosol] + Cia-5,8, Tetradecadienoic Acid [extracellular]. Transport of Cis-5, 8-Tetradecadienoic Acid, Active Transport, no gene assigned. PMID 24653705, 9831619, 5555776, 23104810. Closed in the default model.
- Cia-5,8, Tetradecadienoic Acid [cytosol] -> Cia-5,8, Tetradecadienoic Acid [extracellular]. Transport of Cis-5, 8-Tetradecadienoic Acid, Diffusion, no gene assigned. Closed in the default model.
- ATP [cytosol] + H2O [cytosol] + threonate [cytosol] -> ADP [cytosol] + H+ [cytosol] + Pi [cytosol] + threonate [extracellular]. Transport of L-Threonate by Active Transport, no gene assigned. PMID 10420182. Closed in the default model.
- urocanate [cytosol] <-> urocanate [extracellular]. Transport of Urocanate, no gene assigned.
- 10-HETE [endoplasmic reticulum] + ATP [endoplasmic reticulum] + H2O [endoplasmic reticulum] -> 10-HETE [cytosol] + ADP [endoplasmic reticulum] + H+ [endoplasmic reticulum] + Pi [endoplasmic reticulum]. Transport of W-Hydroxyl Arachidonic Acid, Intracellular, no gene assigned. PMID 24653705, 9831619, 5555776, 23104810. Closed in the default model.
- Acetyl Isoleucine (Chemspider Id: 9964364) [mitochondria] -> Acetyl Isoleucine (Chemspider Id: 9964364) [cytosol]. Transport of Acetyl Isoleucine, Intracellular, no gene assigned. Closed in the default model.
- Acetyl Isoleucine (Chemspider Id: 9964364) [cytosol] -> Acetyl Isoleucine (Chemspider Id: 9964364) [extracellular]. Transport of Acetyl Isoleucine, Extracellular, no gene assigned. Closed in the default model.
- N-Acetylleucine [mitochondria] -> N-Acetylleucine [cytosol]. Transport of Acetyl Leucine, Intracellular, no gene assigned. Closed in the default model.
- N-Acetylleucine [cytosol] -> N-Acetylleucine [extracellular]. Transport of Acetyl Leucine, Extracellular, no gene assigned. Closed in the default model.
- Acetylhomoserine [mitochondria] -> Acetylhomoserine [cytosol]. Transport of Acetyl Homoserine, Intracellular, no gene assigned. Closed in the default model.
- Acetylhomoserine [cytosol] -> Acetylhomoserine [extracellular]. Transport of Acetyl Homoserine, Extracellular, no gene assigned. Closed in the default model.
- Phenylacetylglycine_phacgly [cytosol] -> Phenylacetylglycine_phacgly [extracellular]. Transport of Phenylacetylglycine, Extracellular, no gene assigned. Closed in the default model.
- ATP [cytosol] + estriol [cytosol] + H2O [cytosol] -> ADP [cytosol] + estriol [extracellular] + H+ [cytosol] + Pi [cytosol]. Transport of Estriol, no gene assigned. PMID 19489700. Closed in the default model.
- P-Cresol [extracellular] -> P-Cresol [cytosol]. P-Cresol Uptake into the Liver, no gene assigned. PMID 21343587. Closed in the default model.
- trehalose [extracellular] -> trehalose [cytosol]. Transport of Trehalose, Reversible, no gene assigned. PMID 12065209. Closed in the default model.
- 16alpha-hydroxyestrone [cytosol] <-> 16alpha-hydroxyestrone [extracellular]. Transport of 16Alpha-Hydroxyestrone, no gene assigned. PMID 24870542.
- maltotetraose [extracellular] <-> maltotetraose [cytosol]. Transport of Maltotetraose, Reversible, no gene assigned. PMID 24870542.
- dihydrobiopterin [cytosol] <-> dihydrobiopterin [extracellular]. Transport of 6,7-Dihydrobiopterin, no gene assigned. PMID 24870542.
- H+ [extracellular] + Alanyl-Arginyl-Cysteine [extracellular] -> H+ [cytosol] + Alanyl-Arginyl-Cysteine [cytosol]. Transport of AlaArgCys, Extracellular, encoded by SLC15A1 or SLC15A2. Closed in the default model.
- H+ [extracellular] + Alanyl-Arginyl-Glycine [extracellular] <-> H+ [cytosol] + Alanyl-Arginyl-Glycine [cytosol]. Transport of AlaArgGly, Extracellular, encoded by SLC15A1 or SLC15A2.
- H+ [extracellular] + Alanyl-Asparaginyl-Leucine [extracellular] -> H+ [cytosol] + Alanyl-Asparaginyl-Leucine [cytosol]. Transport of AlaAsnLeu, Extracellular, encoded by SLC15A1 or SLC15A2. Closed in the default model.
- H+ [extracellular] + Alanyl-Glycyl-Lysine [extracellular] <-> H+ [cytosol] + Alanyl-Glycyl-Lysine [cytosol]. Transport of AlaGlyLys, Extracellular, encoded by SLC15A1 or SLC15A2.
- H+ [extracellular] + Alanyl-Histidyl-Alanine [extracellular] -> H+ [cytosol] + Alanyl-Histidyl-Alanine [cytosol]. Transport of AlaHisAla, Extracellular, encoded by SLC15A1 or SLC15A2. Closed in the default model.
- H+ [extracellular] + Alanyl-Lysine-Threonine [extracellular] -> H+ [cytosol] + Alanyl-Lysine-Threonine [cytosol]. Transport of AlaLysThr, Extracellular, encoded by SLC15A1 or SLC15A2. Closed in the default model.
- H+ [extracellular] + Arginyl-Alanyl-Alanine [extracellular] -> H+ [cytosol] + Arginyl-Alanyl-Alanine [cytosol]. Transport of ArgAlaAla, Extracellular, encoded by SLC15A1 or SLC15A2. Closed in the default model.
- H+ [extracellular] + Arginyl-Alanine-Phenylalanine [extracellular] -> H+ [cytosol] + Arginyl-Alanine-Phenylalanine [cytosol]. Transport of ArgAlaPhe, Extracellular, encoded by SLC15A1 or SLC15A2. Closed in the default model.
- H+ [extracellular] + Arginyl-Alanyl-Threonine [extracellular] -> H+ [cytosol] + Arginyl-Alanyl-Threonine [cytosol]. Transport of ArgAlaThr, Extracellular, encoded by SLC15A1 or SLC15A2. Closed in the default model.
- H+ [extracellular] + Arginyl-Arginine [extracellular] -> H+ [cytosol] + Arginyl-Arginine [cytosol]. Transport of ArgArg, Extracellular, encoded by SLC15A1 or SLC15A2. Closed in the default model.
- H+ [extracellular] + Arginyl-Arginyl-Lysine [extracellular] -> H+ [cytosol] + Arginyl-Arginyl-Lysine [cytosol]. Transport of ArgArgLys, Extracellular, encoded by SLC15A1 or SLC15A2. Closed in the default model.
- H+ [extracellular] + Arginyl-Arginyl-Metheonine [extracellular] -> H+ [cytosol] + Arginyl-Arginyl-Metheonine [cytosol]. Transport of ArgArgMet, Extracellular, encoded by SLC15A1 or SLC15A2. Closed in the default model.
- H+ [extracellular] + Arginyl-Cystinyl-Glycine [extracellular] -> H+ [cytosol] + Arginyl-Cystinyl-Glycine [cytosol]. Transport of ArgCysGly, Extracellular, encoded by SLC15A1 or SLC15A2. Closed in the default model.
- H+ [extracellular] + Arginyl-Cystinyl-Serine [extracellular] -> H+ [cytosol] + Arginyl-Cystinyl-Serine [cytosol]. Transport of ArgCysSer, Extracellular, encoded by SLC15A1 or SLC15A2. Closed in the default model.
- H+ [extracellular] + Arginyl-Glutamyl-Glutamate [extracellular] -> H+ [cytosol] + Arginyl-Glutamyl-Glutamate [cytosol]. Transport of ArgGluGlu, Extracellular, encoded by SLC15A1 or SLC15A2. Closed in the default model.
- H+ [extracellular] + Arginyl-Glutamyl-Proline [extracellular] -> H+ [cytosol] + Arginyl-Glutamyl-Proline [cytosol]. Transport of ArgGluPro, Extracellular, encoded by SLC15A1 or SLC15A2. Closed in the default model.
- H+ [extracellular] + Arginyl-Glycyl-Glycine [extracellular] -> H+ [cytosol] + Arginyl-Glycyl-Glycine [cytosol]. Transport of ArgGlyGly, Extracellular, encoded by SLC15A1 or SLC15A2. Closed in the default model.
- H+ [extracellular] + Arginyl-Histidyl-Threonine [extracellular] -> H+ [cytosol] + Arginyl-Histidyl-Threonine [cytosol]. Transport of ArgHisThr, Extracellular, encoded by SLC15A1 or SLC15A2. Closed in the default model.
- H+ [extracellular] + Arginyl-Leucyl-Phenylalanine [extracellular] -> H+ [cytosol] + Arginyl-Leucyl-Phenylalanine [cytosol]. Transport of ArgLeuPhe, Extracellular, encoded by SLC15A1 or SLC15A2. Closed in the default model.
- H+ [extracellular] + Arginyl-Lysyl-Aspartate [extracellular] -> H+ [cytosol] + Arginyl-Lysyl-Aspartate [cytosol]. Transport of ArgLysAsp, Extracellular, encoded by SLC15A1 or SLC15A2. Closed in the default model.
- H+ [extracellular] + Arginyl-Phenylalanine-Arginine [extracellular] -> H+ [cytosol] + Arginyl-Phenylalanine-Arginine [cytosol]. Transport of ArgPheArg, Extracellular, encoded by SLC15A1 or SLC15A2. Closed in the default model.
- H+ [extracellular] + Arginyl-Prolyl-Methionine [extracellular] -> H+ [cytosol] + Arginyl-Prolyl-Methionine [cytosol]. Transport of ArgProMet, Extracellular, encoded by SLC15A1 or SLC15A2. Closed in the default model.
- H+ [extracellular] + Arginyl-Prolyl-Threonine [extracellular] -> H+ [cytosol] + Arginyl-Prolyl-Threonine [cytosol]. Transport of ArgProThr, Extracellular, encoded by SLC15A1 or SLC15A2. Closed in the default model.
- H+ [extracellular] + Arginyl-Seryl-Serine [extracellular] -> H+ [cytosol] + Arginyl-Seryl-Serine [cytosol]. Transport of ArgSerSer, Extracellular, encoded by SLC15A1 or SLC15A2. Closed in the default model.
- H+ [extracellular] + Argtyrval [extracellular] -> H+ [cytosol] + Argtyrval [cytosol]. Transport of ArgtyrVal, Extracellular, encoded by SLC15A1 or SLC15A2. Closed in the default model.
- H+ [extracellular] + Arginyl-Valyl-Cysteine [extracellular] -> H+ [cytosol] + Arginyl-Valyl-Cysteine [cytosol]. Transport of ArgValCys, Extracellular, encoded by SLC15A1 or SLC15A2. Closed in the default model.
- H+ [extracellular] + Arginyl-Valyl-Tryptophan [extracellular] -> H+ [cytosol] + Arginyl-Valyl-Tryptophan [cytosol]. Transport of ArgValTrp, Extracellular, encoded by SLC15A1 or SLC15A2. Closed in the default model.
- H+ [extracellular] + Asparaginyl-Asparaginyl-Arginine [extracellular] -> H+ [cytosol] + Asparaginyl-Asparaginyl-Arginine [cytosol]. Transport of AsnAsnArg, Extracellular, encoded by SLC15A1 or SLC15A2. Closed in the default model.
- H+ [extracellular] + Asparaginyl-Cysteinyl-Cysteine [extracellular] -> H+ [cytosol] + Asparaginyl-Cysteinyl-Cysteine [cytosol]. Transport of AsnCysCys, Extracellular, encoded by SLC15A1 or SLC15A2. Closed in the default model.
- H+ [extracellular] + Asparaginyl-Methionyl-Proline [extracellular] -> H+ [cytosol] + Asparaginyl-Methionyl-Proline [cytosol]. Transport of AsnMetPro, Extracellular, encoded by SLC15A1 or SLC15A2. Closed in the default model.
- H+ [extracellular] + Asparaginyl-Phenylalanyl-Aspartate [extracellular] -> H+ [cytosol] + Asparaginyl-Phenylalanyl-Aspartate [cytosol]. Transport of AsnPheAsp, Extracellular, encoded by SLC15A1 or SLC15A2. Closed in the default model.
- H+ [extracellular] + Asparaginyl-Phenylalanyl-Cysteine [extracellular] -> H+ [cytosol] + Asparaginyl-Phenylalanyl-Cysteine [cytosol]. Transport of AsnPheCys, Extracellular, encoded by SLC15A1 or SLC15A2. Closed in the default model.
- H+ [extracellular] + Asparaginyl-Tyrosyl-Glycine [extracellular] -> H+ [cytosol] + Asparaginyl-Tyrosyl-Glycine [cytosol]. Transport of AsntyrGly, Extracellular, encoded by SLC15A1 or SLC15A2. Closed in the default model.
- H+ [extracellular] + Asparaginyl-Tyrosyl-Phenylalanine [extracellular] -> H+ [cytosol] + Asparaginyl-Tyrosyl-Phenylalanine [cytosol]. Transport of AsntyrPhe, Extracellular, encoded by SLC15A1 or SLC15A2. Closed in the default model.
- H+ [extracellular] + Asparaginyl-Tyrosyl-Threonine [extracellular] -> H+ [cytosol] + Asparaginyl-Tyrosyl-Threonine [cytosol]. Transport of AsntyrThr, Extracellular, encoded by SLC15A1 or SLC15A2. Closed in the default model.
- H+ [extracellular] + Asparaginyl-Alanyl-Arginine [extracellular] -> H+ [cytosol] + Asparaginyl-Alanyl-Arginine [cytosol]. Transport of AspAlaArg, Extracellular, encoded by SLC15A1 or SLC15A2. Closed in the default model.
- H+ [extracellular] + Aspartyl-Asparaginyl-Glutamate [extracellular] -> H+ [cytosol] + Aspartyl-Asparaginyl-Glutamate [cytosol]. Transport of AspAsnGlu, Extracellular, encoded by SLC15A1 or SLC15A2. Closed in the default model.
- H+ [extracellular] + Aspartyl-Glutamate [extracellular] -> H+ [cytosol] + Aspartyl-Glutamate [cytosol]. Transport of AspGlu, Extracellular, encoded by SLC15A1 or SLC15A2. Closed in the default model.
- H+ [extracellular] + Aspartyl-Glutamyl-Proline [extracellular] -> H+ [cytosol] + Aspartyl-Glutamyl-Proline [cytosol]. Transport of AspGluPro, Extracellular, encoded by SLC15A1 or SLC15A2. Closed in the default model.
- H+ [extracellular] + Aspartyl-Glutamyl-Tryptophan [extracellular] -> H+ [cytosol] + Aspartyl-Glutamyl-Tryptophan [cytosol]. Transport of AspGluTrp, Extracellular, encoded by SLC15A1 or SLC15A2. Closed in the default model.
- H+ [extracellular] + Aspartyl-Histidyl-Cysteine [extracellular] -> H+ [cytosol] + Aspartyl-Histidyl-Cysteine [cytosol]. Transport of AspHisCys, Extracellular, encoded by SLC15A1 or SLC15A2. Closed in the default model.
- H+ [extracellular] + Aspartyl-Histidyl-Proline [extracellular] -> H+ [cytosol] + Aspartyl-Histidyl-Proline [cytosol]. Transport of AspHisPro, Extracellular, encoded by SLC15A1 or SLC15A2. Closed in the default model.
- H+ [extracellular] + Aspartyl-Lysyl-Glutamate [extracellular] -> H+ [cytosol] + Aspartyl-Lysyl-Glutamate [cytosol]. Transport of AspLysGlu, Extracellular, encoded by SLC15A1 or SLC15A2. Closed in the default model.
- H+ [extracellular] + Aspartyl-Lysyl-Histidine [extracellular] -> H+ [cytosol] + Aspartyl-Lysyl-Histidine [cytosol]. Transport of AspLysHis, Extracellular, encoded by SLC15A1 or SLC15A2. Closed in the default model.
- H+ [extracellular] + Aspartyl-Methionyl-Aspartate [extracellular] <-> H+ [cytosol] + Aspartyl-Methionyl-Aspartate [cytosol]. Transport of AspMetAsp, Extracellular, encoded by SLC15A1 or SLC15A2.
- H+ [extracellular] + Aspartyl-Prolyl-Lysine [extracellular] -> H+ [cytosol] + Aspartyl-Prolyl-Lysine [cytosol]. Transport of AspProLys, Extracellular, encoded by SLC15A1 or SLC15A2. Closed in the default model.
- H+ [extracellular] + Aspartyl-Valyl-Asparagine [extracellular] -> H+ [cytosol] + Aspartyl-Valyl-Asparagine [cytosol]. Transport of AspValAsn, Extracellular, encoded by SLC15A1 or SLC15A2. Closed in the default model.
- H+ [extracellular] + Cystyl-Asparaginyl-Methionine [extracellular] -> H+ [cytosol] + Cystyl-Asparaginyl-Methionine [cytosol]. Transport of CysAsnMet, Extracellular, encoded by SLC15A1 or SLC15A2. Closed in the default model.
- H+ [extracellular] + Cystyl-Aspartyl-Phenylalanine [extracellular] -> H+ [cytosol] + Cystyl-Aspartyl-Phenylalanine [cytosol]. Transport of CysAspPhe, Extracellular, encoded by SLC15A1 or SLC15A2. Closed in the default model.
- H+ [extracellular] + Cystyl-Cysteine [extracellular] -> H+ [cytosol] + Cystyl-Cysteine [cytosol]. Transport of CysCys, Extracellular, encoded by SLC15A1 or SLC15A2. Closed in the default model.
- H+ [extracellular] + Cystyl-Glutaminyl-Methionine [extracellular] -> H+ [cytosol] + Cystyl-Glutaminyl-Methionine [cytosol]. Transport of CysGlnMet, Extracellular, encoded by SLC15A1 or SLC15A2. Closed in the default model.
- H+ [extracellular] + Cystyl-Glutamyl-Histidine [extracellular] -> H+ [cytosol] + Cystyl-Glutamyl-Histidine [cytosol]. Transport of CysGluHis, Extracellular, encoded by SLC15A1 or SLC15A2. Closed in the default model.
- H+ [extracellular] + Cystyl-Glutamyl-Tryptophan [extracellular] -> H+ [cytosol] + Cystyl-Glutamyl-Tryptophan [cytosol]. Transport of CysGluTrp, Extracellular, encoded by SLC15A1 or SLC15A2. Closed in the default model.
- H+ [extracellular] + Cystyl-Leucyl-Threonine [extracellular] <-> H+ [cytosol] + Cystyl-Leucyl-Threonine [cytosol]. Transport of CysLeuThr, Extracellular, encoded by SLC15A1 or SLC15A2.
- H+ [extracellular] + Cystyl-Seryl-Methionine [extracellular] -> H+ [cytosol] + Cystyl-Seryl-Methionine [cytosol]. Transport of CysSerMet, Extracellular, encoded by SLC15A1 or SLC15A2. Closed in the default model.
- H+ [extracellular] + Cystyl-Tyrosyl-Asparagine [extracellular] -> H+ [cytosol] + Cystyl-Tyrosyl-Asparagine [cytosol]. Transport of CystyrAsn, Extracellular, encoded by SLC15A1 or SLC15A2. Closed in the default model.
- H+ [extracellular] + Glutaminyl-Asparaginyl-Glutamine [extracellular] -> H+ [cytosol] + Glutaminyl-Asparaginyl-Glutamine [cytosol]. Transport of GlnAsnGln, Extracellular, encoded by SLC15A1 or SLC15A2. Closed in the default model.
- H+ [extracellular] + Glutaminyl-Histidyl-Histidine [extracellular] -> H+ [cytosol] + Glutaminyl-Histidyl-Histidine [cytosol]. Transport of GlnHisHis, Extracellular, encoded by SLC15A1 or SLC15A2. Closed in the default model.
- H+ [extracellular] + Glutaminyl-Histidyl-Lysine [extracellular] -> H+ [cytosol] + Glutaminyl-Histidyl-Lysine [cytosol]. Transport of GlnHisLys, Extracellular, encoded by SLC15A1 or SLC15A2. Closed in the default model.
- H+ [extracellular] + Glutaminyl-Lysyl-Lysine [extracellular] -> H+ [cytosol] + Glutaminyl-Lysyl-Lysine [cytosol]. Transport of GlnLysLys, Extracellular, encoded by SLC15A1 or SLC15A2. Closed in the default model.
- H+ [extracellular] + Glutaminyl-Lysyl-Tryptophan [extracellular] -> H+ [cytosol] + Glutaminyl-Lysyl-Tryptophan [cytosol]. Transport of GlnLysTrp, Extracellular, encoded by SLC15A1 or SLC15A2. Closed in the default model.
- H+ [extracellular] + Glutaminyl-Prolyl-Glutamate [extracellular] -> H+ [cytosol] + Glutaminyl-Prolyl-Glutamate [cytosol]. Transport of GlnProGlu, Extracellular, encoded by SLC15A1 or SLC15A2. Closed in the default model.
- H+ [extracellular] + Glutaminyl-Tryptophanyl-Glutamate [extracellular] -> H+ [cytosol] + Glutaminyl-Tryptophanyl-Glutamate [cytosol]. Transport of GlnTrpGlu, Extracellular, encoded by SLC15A1 or SLC15A2. Closed in the default model.
- H+ [extracellular] + Glutaminyl-Tyrosyl-Leucine [extracellular] -> H+ [cytosol] + Glutaminyl-Tyrosyl-Leucine [cytosol]. Transport of GlntyrLeu, Extracellular, encoded by SLC15A1 or SLC15A2. Closed in the default model.
- H+ [extracellular] + Glutaminyl-Arginyl-Leucine [extracellular] -> H+ [cytosol] + Glutaminyl-Arginyl-Leucine [cytosol]. Transport of GluArgLeu, Extracellular, encoded by SLC15A1 or SLC15A2. Closed in the default model.
- H+ [extracellular] + Glutaminyl-Asparaginyl-Leucine [extracellular] -> H+ [cytosol] + Glutaminyl-Asparaginyl-Leucine [cytosol]. Transport of GluAsnLeu, Extracellular, encoded by SLC15A1 or SLC15A2. Closed in the default model.
- H+ [extracellular] + Glutamyl-Glutamate [extracellular] -> H+ [cytosol] + Glutamyl-Glutamate [cytosol]. Transport of GluGlu, Extracellular, encoded by SLC15A1 or SLC15A2. Closed in the default model.
- H+ [extracellular] + Glutamyl-Isoleucyl-Lysine [extracellular] -> H+ [cytosol] + Glutamyl-Isoleucyl-Lysine [cytosol]. Transport of GluIleLys, Extracellular, encoded by SLC15A1 or SLC15A2. Closed in the default model.
- H+ [extracellular] + Glutamyl-Leucine [extracellular] -> H+ [cytosol] + Glutamyl-Leucine [cytosol]. Transport of GluLeu, Extracellular, encoded by SLC15A1 or SLC15A2. Closed in the default model.
- H+ [extracellular] + Glutamyl-Methionine [extracellular] -> H+ [cytosol] + Glutamyl-Methionine [cytosol]. Transport of GluMet, Extracellular, encoded by SLC15A1 or SLC15A2. Closed in the default model.
- H+ [extracellular] + Glutamyl-Methioninyl-Histidine [extracellular] -> H+ [cytosol] + Glutamyl-Methioninyl-Histidine [cytosol]. Transport of GluMetHis, Extracellular, encoded by SLC15A1 or SLC15A2. Closed in the default model.
- H+ [extracellular] + Glutamyl-Threonine [extracellular] -> H+ [cytosol] + Glutamyl-Threonine [cytosol]. Transport of GluThr, Extracellular, encoded by SLC15A1 or SLC15A2. Closed in the default model.
- H+ [extracellular] + Glutamyl-Threonyl-Lysine [extracellular] -> H+ [cytosol] + Glutamyl-Threonyl-Lysine [cytosol]. Transport of GluThrLys, Extracellular, encoded by SLC15A1 or SLC15A2. Closed in the default model.
- H+ [extracellular] + Glutamyl-Tryptophanyl-Alanine [extracellular] -> H+ [cytosol] + Glutamyl-Tryptophanyl-Alanine [cytosol]. Transport of GluTrpAla, Extracellular, encoded by SLC15A1 or SLC15A2. Closed in the default model.
- H+ [extracellular] + Glycyl-Histidyl-Asparagine [extracellular] <-> H+ [cytosol] + Glycyl-Histidyl-Asparagine [cytosol]. Transport of GlyHisAsn, Extracellular, encoded by SLC15A1 or SLC15A2.
- H+ [extracellular] + Glycyl-Histidyl-Lysine [extracellular] -> H+ [cytosol] + Glycyl-Histidyl-Lysine [cytosol]. Transport of GlyHisLys, Extracellular, encoded by SLC15A1 or SLC15A2. Closed in the default model.
- H+ [extracellular] + Glycyl-Lysyl-Cysteine [extracellular] <-> H+ [cytosol] + Glycyl-Lysyl-Cysteine [cytosol]. Transport of GlyLysCys, Extracellular, encoded by SLC15A1 or SLC15A2.
- H+ [extracellular] + Glycyl-Lysyl-Phenylalanine [extracellular] <-> H+ [cytosol] + Glycyl-Lysyl-Phenylalanine [cytosol]. Transport of GlyLysPhe, Extracellular, encoded by SLC15A1 or SLC15A2.
- H+ [extracellular] + Glycyl-Tyrosyl-Lysine [extracellular] -> H+ [cytosol] + Glycyl-Tyrosyl-Lysine [cytosol]. Transport of GlytyrLys, Extracellular, encoded by SLC15A1 or SLC15A2. Closed in the default model.
- H+ [extracellular] + Glycyl-Valyl-Histidine [extracellular] <-> H+ [cytosol] + Glycyl-Valyl-Histidine [cytosol]. Transport of GlyValHis, Extracellular, encoded by SLC15A1 or SLC15A2.
- H+ [extracellular] + Histidyl-Arginyl-Cysteine [extracellular] -> H+ [cytosol] + Histidyl-Arginyl-Cysteine [cytosol]. Transport of HisArgCys, Extracellular, encoded by SLC15A1 or SLC15A2. Closed in the default model.
- H+ [extracellular] + Histidyl-Arginyl-Serine [extracellular] -> H+ [cytosol] + Histidyl-Arginyl-Serine [cytosol]. Transport of HisArgSer, Extracellular, encoded by SLC15A1 or SLC15A2. Closed in the default model.
- H+ [extracellular] + Histidyl-Aspartate [extracellular] -> H+ [cytosol] + Histidyl-Aspartate [cytosol]. Transport of HisAsp, Extracellular, encoded by SLC15A1 or SLC15A2. Closed in the default model.
- H+ [extracellular] + Histidyl-Cystyl-Cysteine [extracellular] -> H+ [cytosol] + Histidyl-Cystyl-Cysteine [cytosol]. Transport of HisCysCys, Extracellular, encoded by SLC15A1 or SLC15A2. Closed in the default model.
- H+ [extracellular] + Histidyl-Glutaminyl-Alanine [extracellular] -> H+ [cytosol] + Histidyl-Glutaminyl-Alanine [cytosol]. Transport of HisGlnAla, Extracellular, encoded by SLC15A1 or SLC15A2. Closed in the default model.
- H+ [extracellular] + Histidyl-Glutamate [extracellular] -> H+ [cytosol] + Histidyl-Glutamate [cytosol]. Transport of HisGlu, Extracellular, encoded by SLC15A1 or SLC15A2. Closed in the default model.
- H+ [extracellular] + Histidyl-Glutamyl-Glutamine [extracellular] -> H+ [cytosol] + Histidyl-Glutamyl-Glutamine [cytosol]. Transport of HisGluGln, Extracellular, encoded by SLC15A1 or SLC15A2. Closed in the default model.
- H+ [extracellular] + Histidyl-Lysyl-Lysine [extracellular] -> H+ [cytosol] + Histidyl-Lysyl-Lysine [cytosol]. Transport of HisGlyLys, Extracellular, encoded by SLC15A1 or SLC15A2. Closed in the default model.
- H+ [extracellular] + Histidyl-Histidyl-Lysine [extracellular] -> H+ [cytosol] + Histidyl-Histidyl-Lysine [cytosol]. Transport of HisHisLys, Extracellular, encoded by SLC15A1 or SLC15A2. Closed in the default model.
- H+ [extracellular] + Histidyl-Lysyl-Alanine [extracellular] -> H+ [cytosol] + Histidyl-Lysyl-Alanine [cytosol]. Transport of HisLysAla, Extracellular, encoded by SLC15A1 or SLC15A2. Closed in the default model.
- H+ [extracellular] + Histidyl-Lysyl-Glutamate [extracellular] -> H+ [cytosol] + Histidyl-Lysyl-Glutamate [cytosol]. Transport of HisLysGlu, Extracellular, encoded by SLC15A1 or SLC15A2. Closed in the default model.
- H+ [extracellular] + Histidyl-Lysyl-Isoleucine [extracellular] -> H+ [cytosol] + Histidyl-Lysyl-Isoleucine [cytosol]. Transport of HisLysIle, Extracellular, encoded by SLC15A1 or SLC15A2. Closed in the default model.
- H+ [extracellular] + Histidyl-Lysyl-Threonine [extracellular] -> H+ [cytosol] + Histidyl-Lysyl-Threonine [cytosol]. Transport of HisLysThr, Extracellular, encoded by SLC15A1 or SLC15A2. Closed in the default model.
- H+ [extracellular] + Histidyl-Lysyl-Valine [extracellular] -> H+ [cytosol] + Histidyl-Lysyl-Valine [cytosol]. Transport of HisLysVal, Extracellular, encoded by SLC15A1 or SLC15A2. Closed in the default model.
- H+ [extracellular] + Histidyl-Methionine [extracellular] -> H+ [cytosol] + Histidyl-Methionine [cytosol]. Transport of HisMet, Extracellular, encoded by SLC15A1 or SLC15A2. Closed in the default model.
- H+ [extracellular] + Histidyl-Methionyl-Glutamine [extracellular] -> H+ [cytosol] + Histidyl-Methionyl-Glutamine [cytosol]. Transport of HisMetGln, Extracellular, encoded by SLC15A1 or SLC15A2. Closed in the default model.
- H+ [extracellular] + Histidyl-Phenylalanyl-Arginine [extracellular] -> H+ [cytosol] + Histidyl-Phenylalanyl-Arginine [cytosol]. Transport of HisPheArg, Extracellular, encoded by SLC15A1 or SLC15A2. Closed in the default model.
- H+ [extracellular] + Histidyl-Prolyl-Lysine [extracellular] -> H+ [cytosol] + Histidyl-Prolyl-Lysine [cytosol]. Transport of HisProLys, Extracellular, encoded by SLC15A1 or SLC15A2. Closed in the default model.
- H+ [extracellular] + Histidyl-Tryptophanyl-Histidine [extracellular] -> H+ [cytosol] + Histidyl-Tryptophanyl-Histidine [cytosol]. Transport of HisTrpHis, Extracellular, encoded by SLC15A1 or SLC15A2. Closed in the default model.
- H+ [extracellular] + Isoleucyl-Arginyl-Isoleucine [extracellular] -> H+ [cytosol] + Isoleucyl-Arginyl-Isoleucine [cytosol]. Transport of IleArgIle, Extracellular, encoded by SLC15A1 or SLC15A2. Closed in the default model.
- H+ [extracellular] + Isoleucyl-Asparaginyl-Histidine [extracellular] -> H+ [cytosol] + Isoleucyl-Asparaginyl-Histidine [cytosol]. Transport of IleAsnHis, Extracellular, encoded by SLC15A1 or SLC15A2. Closed in the default model.
- H+ [extracellular] + Isolecyl-Aspartate [extracellular] -> H+ [cytosol] + Isolecyl-Aspartate [cytosol]. Transport of IleAsp, Extracellular, encoded by SLC15A1 or SLC15A2. Closed in the default model.